Benzoate degradation - Sporosarcina sp. Te-1
KEGG pathway spoo00362
Organism: Sporosarcina sp. Te-1 (Prokaryotes > Bacteria > Bacilli > Sporosarcina)
Derived from the reference map by orthology, which does not show that the pathway is active here.
Class: Metabolism > Xenobiotics biodegradation and metabolism

[Reactions]
- Catechol => 2-Hydroxymuconate semialdehyde. Catechol + Oxygen <=> 2-Hydroxymuconate semialdehyde (R00816, EC 1.13.11.2). Catalysed by catechol 2,3-dioxygenase: J3U78_16570.
- 2-Hydroxy-2,4-pentadienoate => 4-Hydroxy-2-oxopentanoate. 2-Hydroxy-2,4-pentadienoate + H2O <=> 4-Hydroxy-2-oxopentanoate (R02601, EC 4.2.1.80). Catalysed by 2-keto-4-pentenoate hydratase: J3U78_11185.
- 4-Hydroxy-2-oxopentanoate => Acetaldehyde + Pyruvate. Acetaldehyde + Pyruvate <=> 4-Hydroxy-2-oxopentanoate (R00750, EC 4.1.3.39). Catalysed by 4-hydroxy 2-oxovalerate aldolase: dmpG (J3U78_11175).
- Acetaldehyde <=> Acetyl-CoA. Acetaldehyde + CoA + NAD+ <=> Acetyl-CoA + NADH + H+ (R00228, EC 1.2.1.10). Catalysed by acetaldehyde/propanal dehydrogenase: J3U78_11180.
- 2-Hydroxymuconate semialdehyde => 2-Hydroxymuconate. 2-Hydroxymuconate semialdehyde + NAD+ + H2O <=> 2-Hydroxymuconate + NADH + H+ (R02762, EC 1.2.1.85). Catalysed by aminomuconate-semialdehyde/2-hydroxymuconate-6-semialdehyde dehydrogenase: J3U78_11190.
- 2-Hydroxymuconate <=> gamma-Oxalocrotonate (R03966, EC 5.3.2.6). Catalysed by 4-oxalocrotonate tautomerase: J3U78_18445.
- gamma-Oxalocrotonate => 2-Hydroxy-2,4-pentadienoate. gamma-Oxalocrotonate <=> 2-Hydroxy-2,4-pentadienoate + CO2 (R02602, EC 4.1.1.77). Catalysed by 2-oxo-3-hexenedioate decarboxylase: J3U78_11170.
- 3-Oxoadipyl-CoA => Succinyl-CoA + Acetyl-CoA. Succinyl-CoA + Acetyl-CoA <=> CoA + 3-Oxoadipyl-CoA (R00829, EC 2.3.1.16). Catalysed by acetyl-CoA acyltransferase: J3U78_08230, J3U78_16945.
- 2-Carboxy-2,5-dihydro-5-oxofuran-2-acetate <=> 2-Oxo-2,3-dihydrofuran-5-acetate. 2-Carboxy-2,5-dihydro-5-oxofuran-2-acetate <=> 2-Oxo-2,3-dihydrofuran-5-acetate + CO2 (R03470, EC 4.1.1.44). Catalysed by 4-carboxymuconolactone decarboxylase: J3U78_19565.
- 3-Hydroxypimeloyl-CoA => 3-Oxopimeloyl-CoA. 3-Hydroxypimeloyl-CoA + NAD+ <=> 3-Oxopimeloyl-CoA + NADH + H+ (R05305, EC 1.1.1.35). Catalysed by 3-hydroxyacyl-CoA dehydrogenase: J3U78_08235.
- 3-Oxopimeloyl-CoA => Glutaryl-CoA. 3-Oxopimeloyl-CoA + CoA <=> Glutaryl-CoA + Acetyl-CoA (R05586, EC 2.3.1.16). Catalysed by acetyl-CoA acyltransferase: J3U78_08230, J3U78_16945.
- Crotonoyl-CoA => (S)-3-Hydroxybutanoyl-CoA. (S)-3-Hydroxybutanoyl-CoA <=> Crotonoyl-CoA + H2O (R03026, EC 4.2.1.17). Catalysed by enoyl-CoA hydratase: J3U78_01130.
- (S)-3-Hydroxybutanoyl-CoA => Acetoacetyl-CoA. (S)-3-Hydroxybutanoyl-CoA + NADP+ <=> Acetoacetyl-CoA + NADPH + H+ (R01976, EC 1.1.1.157). Catalysed by 3-hydroxybutyryl-CoA dehydrogenase: J3U78_18560, J3U78_19555.
- Acetoacetyl-CoA => Acetyl-CoA. 2 Acetyl-CoA <=> CoA + Acetoacetyl-CoA (R00238, EC 2.3.1.16, 2.3.1.9). Catalysed by acetyl-CoA C-acetyltransferase: J3U78_05290, J3U78_18555, J3U78_20535; acetyl-CoA acyltransferase: J3U78_08230, J3U78_16945.
- Glutaryl-CoA => Glutaconyl-1-CoA. Glutaryl-CoA + Acceptor <=> Glutaconyl-1-CoA + Reduced acceptor (R05579, EC 1.3.99.32). Catalysed by glutaryl-CoA dehydrogenase (non-decarboxylating): J3U78_17690.
- 3-Sulfocatechol => 2-Hydroxymuconate. 3-Sulfocatechol + Oxygen + H2O <=> 2-Hydroxymuconate + Sulfite (R07795, EC 1.13.11.2). Catalysed by catechol 2,3-dioxygenase: J3U78_16570.

[Modules complete in this genome]
- Catechol meta-cleavage, catechol => acetyl-CoA / 4-methylcatechol => propanoyl-CoA (M00569)
